One subsystem of O_786 (SysBioChalmers/EnzymeConstrained_humanModels), a genome-scale metabolic model of Homo sapiens: 38 reactions and 11 genes.

- FAD + heneicosanoyl-CoA → (2E)-heneicosenoyl-CoA + FADH2 in the mitochondria. Medium-Chain Acyl Coenzyme A Dehydrogenase (EC 1.3.8.7, 1.3.8.8, 1.3.8.9, 1.3.99.-), encoded by ACADVL or ACADM or ACAD9.
- (2E)-heneicosenoyl-CoA + H2O → 3-hydroxyheneicosanoyl-CoA in the mitochondria. Enoyl Coenzyme A Hydratase (EC 4.2.1.17), encoded by HADHA and EHHADH and ECHS1.
- 3-hydroxyheneicosanoyl-CoA + NAD+ → 3-oxoheneicosanoyl-CoA + H+ + NADH in the mitochondria. 3-Hydroxyacyl Coenzyme A Dehydrogenase (EC 1.1.1.35, 1.1.1.211), encoded by HSD17B10 and HADHA and HADH.
- 3-oxoheneicosanoyl-CoA + CoA → acetyl-CoA + nonadecanoyl-CoA in the mitochondria. Acetyl Coenzyme A C-Acyltransferase (EC 2.3.1.16, 1.1.1.211), encoded by HADHA and HADHB and ACAA2.
- FAD + nonadecanoyl-CoA → (2E)-nonadecenoyl-CoA + FADH2 in the mitochondria. Medium-Chain Acyl Coenzyme A Dehydrogenase (EC 1.3.8.7, 1.3.8.8, 1.3.8.9, 1.3.99.-), encoded by ACADVL or ACADM or ACAD9.
- (2E)-nonadecenoyl-CoA + H2O → 3-hydroxynonadecanoyl-CoA in the mitochondria. Enoyl Coenzyme A Hydratase (EC 4.2.1.17), encoded by HADHA and EHHADH and ECHS1.
- 3-hydroxynonadecanoyl-CoA + NAD+ → 3-oxononadecanoyl-CoA + H+ + NADH in the mitochondria. 3-Hydroxyacyl Coenzyme A Dehydrogenase (EC 1.1.1.35, 1.1.1.211), encoded by HSD17B10 and HADHA and HADH.
- 3-oxononadecanoyl-CoA + CoA → acetyl-CoA + heptadecanoyl-CoA in the mitochondria. Acetyl Coenzyme A C-Acyltransferase (EC 2.3.1.16, 1.1.1.211), encoded by HADHA and HADHB and ACAA2.
- FAD + heptadecanoyl-CoA → (2E)-heptadecenoyl-CoA + FADH2 in the mitochondria. Medium-Chain Acyl Coenzyme A Dehydrogenase (EC 1.3.8.7, 1.3.8.8, 1.3.8.9, 1.3.99.-), encoded by ACADVL or ACADM or ACAD9.
- (2E)-heptadecenoyl-CoA + H2O → 3-hydroxyheptadecanoyl-CoA in the mitochondria. Enoyl Coenzyme A Hydratase (EC 4.2.1.17), encoded by HADHA and EHHADH and ECHS1.
- 3-hydroxyheptadecanoyl-CoA + NAD+ → 3-oxoheptadecanoyl-CoA + H+ + NADH in the mitochondria. 3-Hydroxyacyl Coenzyme A Dehydrogenase (EC 1.1.1.35, 1.1.1.211), encoded by HSD17B10 and HADHA and HADH.
- 3-oxoheptadecanoyl-CoA + CoA → acetyl-CoA + pentadecanoyl-CoA in the mitochondria. Acetyl Coenzyme A C-Acyltransferase (EC 2.3.1.16, 1.1.1.211), encoded by HADHA and HADHB and ACAA2.
- FAD + pentadecanoyl-CoA → (2E)-pentadecenoyl-CoA + FADH2 in the mitochondria. Medium-Chain Acyl Coenzyme A Dehydrogenase (EC 1.3.8.7, 1.3.8.8, 1.3.8.9, 1.3.99.-), encoded by ACADVL or ACADM or ACAD9.
- (2E)-pentadecenoyl-CoA + H2O → 3-hydroxypentadecanoyl-CoA in the mitochondria. Enoyl Coenzyme A Hydratase (EC 4.2.1.17), encoded by HADHA and EHHADH and ECHS1.
- 3-hydroxypentadecanoyl-CoA + NAD+ → 3-oxopentadecanoyl-CoA + H+ + NADH in the mitochondria. 3-Hydroxyacyl Coenzyme A Dehydrogenase (EC 1.1.1.35, 1.1.1.211), encoded by HSD17B10 and HADHA and HADH.
- 3-oxopentadecanoyl-CoA + CoA → acetyl-CoA + tridecanoyl-CoA in the mitochondria. Acetyl Coenzyme A C-Acyltransferase (EC 2.3.1.16, 1.1.1.211), encoded by HADHA and HADHB and ACAA2.
- FAD + tridecanoyl-CoA → (2E)-tridecenoyl-CoA + FADH2 in the mitochondria. Medium-Chain Acyl Coenzyme A Dehydrogenase (EC 1.3.8.7, 1.3.8.8, 1.3.8.9, 1.3.99.-), encoded by ACADVL or ACADM or ACAD9.
- (2E)-tridecenoyl-CoA + H2O → 3-hydroxytridecanoyl-CoA in the mitochondria. Enoyl Coenzyme A Hydratase (EC 4.2.1.17), encoded by HADHA and EHHADH and ECHS1.
- 3-hydroxytridecanoyl-CoA + NAD+ → 3-oxotridecanoyl-CoA + H+ + NADH in the mitochondria. 3-Hydroxyacyl Coenzyme A Dehydrogenase (EC 1.1.1.35, 1.1.1.211), encoded by HSD17B10 and HADHA and HADH.
- 3-oxotridecanoyl-CoA + CoA → acetyl-CoA + undecanoyl-CoA in the mitochondria. Acetyl Coenzyme A C-Acyltransferase (EC 2.3.1.16, 1.1.1.211), encoded by HADHA and HADHB and ACAA2.
- FAD + undecanoyl-CoA → (2E)-undecenoyl-CoA + FADH2 in the mitochondria. Medium-Chain Acyl Coenzyme A Dehydrogenase (EC 1.3.8.7, 1.3.99.-), encoded by ACADM or ACAD9.
- (2E)-undecenoyl-CoA + H2O → 3-hydroxyundecanoyl-CoA in the mitochondria. Enoyl Coenzyme A Hydratase (EC 4.2.1.17), encoded by HADHA and EHHADH and ECHS1.
- 3-hydroxyundecanoyl-CoA + NAD+ → 3-oxoundecanoyl-CoA + H+ + NADH in the mitochondria. 3-Hydroxyacyl Coenzyme A Dehydrogenase (EC 1.1.1.35, 1.1.1.211), encoded by HSD17B10 and HADHA and HADH.
- 3-oxoundecanoyl-CoA + CoA → acetyl-CoA + nonanoyl-CoA in the mitochondria. Acetyl Coenzyme A C-Acyltransferase (EC 2.3.1.16, 1.1.1.211), encoded by HADHA and HADHB and ACAA2.
- FAD + nonanoyl-CoA → (2E)-nonenoyl-CoA + FADH2 in the mitochondria. Medium-Chain Acyl Coenzyme A Dehydrogenase (EC 1.3.8.7, 1.3.99.-), encoded by ACADM or ACAD9.
- (2E)-nonenoyl-CoA + H2O → 3-hydroxynonanoyl-CoA in the mitochondria. Enoyl Coenzyme A Hydratase (EC 4.2.1.17), encoded by HADHA and EHHADH and ECHS1.
- 3-hydroxynonanoyl-CoA + NAD+ → 3-oxononanoyl-CoA + H+ + NADH in the mitochondria. 3-Hydroxyacyl Coenzyme A Dehydrogenase (EC 1.1.1.35, 1.1.1.211), encoded by HSD17B10 and HADHA and HADH.
- 3-oxononanoyl-CoA + CoA → acetyl-CoA + heptanoyl-CoA in the mitochondria. Acetyl Coenzyme A C-Acyltransferase (EC 2.3.1.16, 1.1.1.211), encoded by HADHA and HADHB and ACAA2.
- FAD + heptanoyl-CoA → (2E)-heptenoyl-CoA + FADH2 in the mitochondria. Medium-Chain Acyl Coenzyme A Dehydrogenase (EC 1.3.8.7, 1.3.99.-), encoded by ACADM or ACAD9.
- (2E)-heptenoyl-CoA + H2O → 3-hydroxyheptanoyl-CoA in the mitochondria. Enoyl Coenzyme A Hydratase (EC 4.2.1.17), encoded by HADHA and EHHADH and ECHS1.
- 3-hydroxyheptanoyl-CoA + NAD+ → 3-oxoheptanoyl-CoA + H+ + NADH in the mitochondria. 3-Hydroxyacyl Coenzyme A Dehydrogenase (EC 1.1.1.35, 1.1.1.211), encoded by HSD17B10 and HADHA and HADH.
- 3-oxoheptanoyl-CoA + CoA → acetyl-CoA + pentanoyl-CoA in the mitochondria. Acetyl Coenzyme A C-Acyltransferase (EC 2.3.1.16, 1.1.1.211), encoded by HADHA and HADHB and ACAA2.
- FAD + pentanoyl-CoA → (2E)-pentenoyl-CoA + FADH2 in the mitochondria. 2-Methyl-Branched-Chain-Enoyl Coenzyme A Reductase (EC 1.3.8.5), encoded by ACADSB.
- (2E)-pentenoyl-CoA + H2O → 3-hydroxypentanoyl-CoA in the mitochondria. Enoyl Coenzyme A Hydratase (EC 4.2.1.17), encoded by HADHA and EHHADH and ECHS1.
- 3-hydroxypentanoyl-CoA + NAD+ → 3-oxopentanoyl-CoA + H+ + NADH in the mitochondria. 3-Hydroxyacyl Coenzyme A Dehydrogenase (EC 1.1.1.35, 1.1.1.211), encoded by HSD17B10 and HADHA and HADH.
- 3-oxopentanoyl-CoA + CoA → acetyl-CoA + propanoyl-CoA in the mitochondria. Acetyl Coenzyme A C-Acyltransferase (EC 2.3.1.16, 1.1.1.211), encoded by HADHA and HADHB and ACAA2.
- (10Z)-heptadecenoyl-CoA + 7 CoA + 6 FAD + 7 H2O + 7 NAD+ → 7 acetyl-CoA + 6 FADH2 + 7 H+ + 7 NADH + propanoyl-CoA in the mitochondria. HMR 3396, no gene assigned.
- 9-heptadecenoyl-CoA + 7 CoA + 6 FAD + 7 H2O + 7 NAD+ → 7 acetyl-CoA + 6 FADH2 + 7 H+ + 7 NADH + propanoyl-CoA in the mitochondria. HMR 3397, no gene assigned.

Subsystem: Beta oxidation of odd-chain fatty acids (mitochondrial)